# Cardiolipin Biosynthesis CL(16:0/16:0/16:0/18:0) (SMP0071798, PW072814)

Organism: Mus musculus
Category: Metabolic

## Description
Cardiolipin (CL) is an important component of the inner mitochondrial membrane where it constitutes about 20% of the total lipid composition. It is essential for the optimal function of numerous enzymes that are involved in mitochondrial energy metabolism (Wikipedia). Cardiolipin biosynthesis occurs mainly in the mitochondria, but there also exists an alternative synthesis route for CDP-diacylglycerol that takes place in the endoplasmic reticulum. This second route may supplement this pathway. All membrane-localized enzymes are coloured dark green in the image. First, dihydroxyacetone phosphate (or glycerone phosphate) from glycolysis is used by the cytosolic enzyme glycerol-3-phosphate dehydrogenase [NAD(+)] to synthesize sn-glycerol 3-phosphate. Second, the mitochondrial outer membrane enzyme glycerol-3-phosphate acyltransferase esterifies an acyl-group to the sn-1 position of sn-glycerol 3-phosphate to form 1-acyl-sn-glycerol 3-phosphate (lysophosphatidic acid or LPA). Third, the enzyme 1-acyl-sn-glycerol-3-phosphate acyltransferase converts LPA into phosphatidic acid (PA or 1,2-diacyl-sn-glycerol 3-phosphate) by esterifying an acyl-group to the sn-2 position of the glycerol backbone. PA is then transferred to the inner mitochondrial membrane to continue cardiolipin synthesis. Fourth, magnesium-dependent phosphatidate cytidylyltransferase catalyzes the conversion of PA into CDP-diacylglycerol. Fifth, CDP-diacylglycerol--glycerol-3-phosphate 3-phosphatidyltransferase synthesizes phosphatidylglycerophosphate (PGP). Sixth, phosphatidylglycerophosphatase and protein-tyrosine phosphatase dephosphorylates PGP to form phosphatidylglycerol (PG). Last, cardiolipin synthase catalyzes the synthesis of cardiolipin by transferring a phosphatidyl group from a second CDP-diacylglycerol to PG. It requires a divalent metal cation cofactor.

## Proteins
Glycerol-3-phosphate acyltransferase 1, mitochondrial (Gpam, Q61586); Phosphatidylglycerophosphatase and protein-tyrosine phosphatase 1 (Ptpmt1, Q66GT5); CDP-diacylglycerol--glycerol-3-phosphate 3-phosphatidyltransferase, mitochondrial (Pgs1, Q8BHF7); Phosphatidate cytidylyltransferase 2 (Cds2, Q99L43); 1-acyl-sn-glycerol-3-phosphate acyltransferase epsilon (Agpat5, Q9D1E8); Cardiolipin synthase (CMP-forming) (Crls1, Q80ZM8); Glycerol-3-phosphate dehydrogenase [NAD(+)], cytoplasmic (Gpd1, P13707)

## Metabolites
CDP-DG(16:0/16:0); CDP-DG(16:0/18:0); CL(16:0/16:0/16:0/18:0); Coenzyme A; Cytidine monophosphate; Cytidine triphosphate; Dihydroxyacetone phosphate; Glycerol 3-phosphate; Hydrogen Ion; LPA(16:0/0:0); NAD; NADH; PA(16:0/16:0); PG(16:0/16:0); PGP(16:0/16:0); Palmityl-CoA; Phosphate; Pyrophosphate; Water

## Steps
1. NADH + Dihydroxyacetone phosphate + Hydrogen Ion => NAD + Glycerol 3-phosphate; catalysed by Glycerol-3-phosphate dehydrogenase [NAD(+)], cytoplasmic (Gpd1)
2. Palmityl-CoA + Glycerol 3-phosphate => Coenzyme A + LPA(16:0/0:0); catalysed by Glycerol-3-phosphate acyltransferase 1, mitochondrial (Gpam)
3. Palmityl-CoA + LPA(16:0/0:0) => Coenzyme A + PA(16:0/16:0); catalysed by 1-acyl-sn-glycerol-3-phosphate acyltransferase epsilon (Agpat5)
4. Transport: PA(16:0/16:0) [Mitochondrial Outer Membrane] => PA(16:0/16:0) [Mitochondrial Inner Membrane]
5. Cytidine triphosphate + PA(16:0/16:0) => Pyrophosphate + CDP-DG(16:0/16:0); catalysed by Phosphatidate cytidylyltransferase 2 (Cds2); EC 2.7.7.41
6. Glycerol 3-phosphate + CDP-DG(16:0/16:0) => Cytidine monophosphate + PGP(16:0/16:0); catalysed by CDP-diacylglycerol--glycerol-3-phosphate 3-phosphatidyltransferase, mitochondrial (Pgs1); EC 2.7.8.5
7. Water + PGP(16:0/16:0) => PG(16:0/16:0) + Phosphate; catalysed by Phosphatidylglycerophosphatase and protein-tyrosine phosphatase 1 (Ptpmt1)
8. PG(16:0/16:0) + CDP-DG(16:0/18:0) => Cytidine monophosphate + CL(16:0/16:0/16:0/18:0); catalysed by Cardiolipin synthase (CMP-forming) (Crls1)

## Linked pathways
Glycolysis via Dihydroxyacetone phosphate